Cell Envelope Biosynthesis in an organism or community that the file does not name
Subsystem of SRR9219985.asm1 (Gibbons-Lab/2021_microbiome_course_data), a genome-scale metabolic model of an organism or community that the file does not name. It holds 53 reactions and 39 genes.
The model file names no subsystems; reactions are grouped by the subsystem or pathway that their identifiers have in BiGG, VMH, KEGG or MetaCyc, so a group may be only a fragment of its pathway.

1. 3-hydroxyacyl-[acyl-carrier-protein] dehydratase (n-C8:0) (3HAD80), EC 2.3.1.-, 2.3.1.85, 2.3.1.86, 4.2.1.58, 4.2.1.59, 4.2.1.61
   (R)-3-Hydroxyoctanoyl-[acyl-carrier protein] -> H2O + Trans-Oct-2-enoyl-[acyl-carrier protein]  (cytosol)
   Genes: k141_0_46 or k141_268_45
   KEGG R04537; MetaNetX MNXR94888

2. Enoyl-[acyl-carrier-protein] reductase (NADH) (n-C8:0) (EAR80x), EC 2.3.1.-
   H+ + Nicotinamide adenine dinucleotide - reduced + Trans-Oct-2-enoyl-[acyl-carrier protein] -> Nicotinamide adenine dinucleotide + Octanoyl-ACP (n-C8:0ACP)  (cytosol)
   Genes: k141_12_40
   MetaNetX MNXR97867

3. Fatty-acyl-ACP hydrolase (FA80ACPHi), EC 3.1.2.21
   H2O + Octanoyl-ACP (n-C8:0ACP) -> Acyl carrier protein + H+ + Octanoate (n-C8:0)  (cytosol)
   Genes: k141_132_95
   MetaNetX MNXR99125

4. Acyl-[acyl-carrier-protein] synthetase  (n-C14:1) (AACPS2), EC 6.2.1.20
   Acyl carrier protein + ATP + Tetradecenoate (n-C14:1) -> AMP + Diphosphate + Cis-tetradec-7-enoyl-[acyl-carrier protein] (n-C14:1)  (cytosol)
   Genes: k141_189_31 or (k141_189_31 and k141_276_67)
   MetaNetX MNXR95141

5. Fatty-acyl-ACP hydrolase (FA141ACPHi), EC 3.1.2.14
   H2O + Cis-tetradec-7-enoyl-[acyl-carrier protein] (n-C14:1) -> Acyl carrier protein + H+ + Tetradecenoate (n-C14:1)  (cytosol)
   Genes: k141_132_95 or k141_69_12
   MetaNetX MNXR99093

6. Acyl-[acyl-carrier-protein] synthetase  (n-C16:1) (AACPS4)
   Acyl carrier protein + ATP + Hexadecenoate (n-C16:1) -> AMP + Cis-hexadec-9-enoyl-[acyl-carrier protein] (n-C16:1) + Diphosphate  (cytosol)
   Genes: k141_189_31 or (k141_189_31 and k141_276_67)
   MetaNetX MNXR95143

7. Fatty-acyl-ACP hydrolase (FA161ACPHi), EC 3.1.2.14
   H2O + Cis-hexadec-9-enoyl-[acyl-carrier protein] (n-C16:1) -> Acyl carrier protein + H+ + Hexadecenoate (n-C16:1)  (cytosol)
   Genes: k141_132_95 or k141_69_12
   MetaNetX MNXR99103

8. Acyl-[acyl-carrier-protein] synthetase  (n-C12:0) (AACPS7), EC 6.2.1.
   Acyl carrier protein + ATP + Dodecanoate (n-C12:0) -> AMP + Dodecanoyl-ACP (n-C12:0ACP) + Diphosphate  (cytosol)
   Genes: k141_189_31 or (k141_189_31 and k141_276_67)
   MetaNetX MNXR95146

9. Fatty-acyl-ACP hydrolase (FA120ACPHi), EC 3.1.2.21
   Dodecanoyl-ACP (n-C12:0ACP) + H2O -> Acyl carrier protein + Dodecanoate (n-C12:0) + H+  (cytosol)
   Genes: k141_132_95 or k141_69_12
   MetaNetX MNXR99087

10. Acyl-[acyl-carrier-protein] synthetase  (n-C8:0) (AACPS9), EC 6.2.1.
   Acyl carrier protein + ATP + Octanoate (n-C8:0) -> AMP + Octanoyl-ACP (n-C8:0ACP) + Diphosphate  (cytosol)
   Genes: k141_189_31 or (k141_189_31 and k141_276_67)
   MetaNetX MNXR95148

11. Enoyl-[acyl-carrier-protein] reductase (NADPH) (n-C8:0) (EAR80y), EC 2.3.1.86
   H+ + Nicotinamide adenine dinucleotide phosphate - reduced + Trans-Oct-2-enoyl-[acyl-carrier protein] -> Nicotinamide adenine dinucleotide phosphate + Octanoyl-ACP (n-C8:0ACP)  (cytosol)
   Genes: k141_12_40
   MetaNetX MNXR97868

12. D-alanine-D-alanine ligase (reversible) (ALAALAr), EC 6.3.2.4
   2 D-Alanine + ATP <-> ADP + D-Alanyl-D-alanine + H+ + Phosphate  (cytosol)
   Genes: k141_132_71 or k141_149_209
   Rhea 11224, 11225; KEGG R01150; MetaNetX MNXR95678

13. UDP-N-acetylmuramoyl-L-alanyl-D-glutamyl-meso-2,6-diaminopimeloyl-D-alanyl-D-alanine synthetase (UGMDDS), EC 6.3.2.10
   D-Alanyl-D-alanine + ATP + UDP-N-acetylmuramoyl-L-alanyl-D-gamma-glutamyl-meso-2,6-diaminopimelate -> ADP + H+ + Phosphate + UDP-N-acetylmuramoyl-L-alanyl-D-glutamyl-meso-2,6-diaminopimeloyl-D-alanyl-D-alanine  (cytosol)
   Genes: k141_149_203
   MetaNetX MNXR105094

14. Phospho-N-acetylmuramoyl-pentapeptide-transferase (meso-2,6-diaminopimelate) (PAPPT3), EC 2.7.8.13
   Undecaprenyl phosphate + UDP-N-acetylmuramoyl-L-alanyl-D-glutamyl-meso-2,6-diaminopimeloyl-D-alanyl-D-alanine -> Undecaprenyl-diphospho-N-acetylmuramoyl-L-alanyl-D-glutamyl-meso-2,6-diaminopimeloyl-D-alanyl-D-alanine + UMP  (cytosol)
   Genes: k141_149_204
   MetaNetX MNXR102373

15. UDP-N-acetylglucosamine-N-acetylmuramyl-(pentapeptide)pyrophosphoryl-undecaprenol N-acetylglucosamine transferase (UAGPT3), EC 2.4.1.227
   UDP-N-acetyl-D-glucosamine + Undecaprenyl-diphospho-N-acetylmuramoyl-L-alanyl-D-glutamyl-meso-2,6-diaminopimeloyl-D-alanyl-D-alanine -> H+ + Undecaprenyl-diphospho-N-acetylmuramoyl-(N-acetylglucosamine)-L-ala-D-glu-meso-2,6-diaminopimeloyl-D-ala-D-ala + UDP  (cytosol)
   Genes: k141_149_207
   Rhea 31227, 31228; KEGG R05032, R06174; MetaNetX MNXR139325

16. Ethanolamine ammonia-lyase (ETHAAL), EC 4.3.1.7
   Ethanolamine -> Acetaldehyde + Ammonium  (cytosol)
   Genes: k141_70_64 or (k141_70_64 and k141_70_65)
   Rhea 15313, 15314; KEGG R00749; MetaNetX MNXR97968

17. Fatty-acid-CoA ligase (decanoate transport via vectoral Co-A coupling) (FACOAL100t2pp)
   ATP [cytosol] + Coenzyme A [cytosol] + Decanoate (n-C10:0) [periplasm] + H+ [periplasm] -> AMP [cytosol] + Decanoyl-CoA (n-C10:0CoA) [cytosol] + H+ [cytosol] + Diphosphate [cytosol]
   Genes: k141_210_189 or k141_210_84 or k141_42_15
   MetaNetX MNXR99142

18. Fatty-acid-CoA thioesterase (decanoate) (FACOAE100), EC 3.1.2.2
   Decanoyl-CoA (n-C10:0CoA) + H2O -> Coenzyme A + Decanoate (n-C10:0) + H+  (cytosol)
   Genes: k141_48_40
   MetaNetX MNXR99127

19. Fatty-acid-CoA ligase (dodecanoate transport via vectoral Co-A coupling) (FACOAL120t2pp)
   ATP [cytosol] + Coenzyme A [cytosol] + Dodecanoate (n-C12:0) [periplasm] + H+ [periplasm] -> AMP [cytosol] + Dodecanoyl-CoA (n-C12:0CoA) [cytosol] + H+ [cytosol] + Diphosphate [cytosol]
   Genes: k141_210_189 or k141_210_84 or k141_42_15
   MetaNetX MNXR99144

20. Fatty-acid-CoA thioesterase (dodecanoate) (FACOAE120), EC 3.1.2.2
   Dodecanoyl-CoA (n-C12:0CoA) + H2O -> Coenzyme A + Dodecanoate (n-C12:0) + H+  (cytosol)
   Genes: k141_48_40
   MetaNetX MNXR99128

21. Fatty-acid-CoA ligase (tetradecanoate transport via vectoral Co-A coupling) (FACOAL140t2pp)
   ATP [cytosol] + Coenzyme A [cytosol] + H+ [periplasm] + Tetradecanoate (n-C14:0) [periplasm] -> AMP [cytosol] + H+ [cytosol] + Diphosphate [cytosol] + Tetradecanoyl-CoA (n-C14:0CoA) [cytosol]
   Genes: k141_210_189 or k141_210_84 or k141_42_15
   MetaNetX MNXR99147

22. Fatty-acid-CoA thioesterase (tetradecanoate) (FACOAE140), EC 3.1.2.2
   H2O + Tetradecanoyl-CoA (n-C14:0CoA) -> Coenzyme A + H+ + Tetradecanoate (n-C14:0)  (cytosol)
   Genes: k141_48_40
   MetaNetX MNXR99129

23. Fatty-acid-CoA ligase (tetradecenoate transport via vectoral Co-A coupling) (FACOAL141t2pp)
   ATP [cytosol] + Coenzyme A [cytosol] + H+ [periplasm] + Tetradecenoate (n-C14:1) [periplasm] -> AMP [cytosol] + H+ [cytosol] + Diphosphate [cytosol] + Tetradecenoyl-CoA (n-C14:1CoA) [cytosol]
   Genes: k141_210_189 or k141_210_84 or k141_42_15
   MetaNetX MNXR99149

24. Fatty-acid-CoA thioesterase (tetradecenoate) (FACOAE141)
   H2O + Tetradecenoyl-CoA (n-C14:1CoA) -> Coenzyme A + H+ + Tetradecenoate (n-C14:1)  (cytosol)
   Genes: k141_48_40
   MetaNetX MNXR99130

25. Fatty-acid-CoA ligase (hexadecanoate transport via vectoral Co-A coupling) (FACOAL160t2pp)
   ATP [cytosol] + Coenzyme A [cytosol] + H+ [periplasm] + Hexadecanoate (n-C16:0) [periplasm] -> AMP [cytosol] + H+ [cytosol] + Palmitoyl-CoA (n-C16:0CoA) [cytosol] + Diphosphate [cytosol]
   Genes: k141_210_189 or k141_210_84 or k141_42_15
   Rhea 51716, 51717; MetaNetX MNXR99155

26. Fatty-acid-CoA thioesterase (hexadecanoate) (FACOAE160), EC 3.1.2.2, 3.1.2.22
   H2O + Palmitoyl-CoA (n-C16:0CoA) -> Coenzyme A + H+ + Hexadecanoate (n-C16:0)  (cytosol)
   Genes: k141_48_40
   Rhea 16645, 16646; KEGG R01274; MetaNetX MNXR99131

27. Fatty-acid-CoA ligase (hexadecenoate transport via vectoral Co-A coupling) (FACOAL161t2pp)
   ATP [cytosol] + Coenzyme A [cytosol] + H+ [periplasm] + Hexadecenoate (n-C16:1) [periplasm] -> AMP [cytosol] + H+ [cytosol] + Hexadecenoyl-CoA (n-C16:1CoA) [cytosol] + Diphosphate [cytosol]
   Genes: k141_210_189 or k141_210_84 or k141_42_15
   MetaNetX MNXR99158

28. Fatty-acid-CoA thioesterase (hexadecenoate) (FACOAE161)
   H2O + Hexadecenoyl-CoA (n-C16:1CoA) -> Coenzyme A + H+ + Hexadecenoate (n-C16:1)  (cytosol)
   Genes: k141_48_40
   MetaNetX MNXR99132

29. Fatty-acid-CoA ligase (octadecanoate transport via vectoral Co-A coupling) (FACOAL180t2pp)
   ATP [cytosol] + Coenzyme A [cytosol] + H+ [periplasm] + Octadecanoate (n-C18:0) [periplasm] -> AMP [cytosol] + H+ [cytosol] + Diphosphate [cytosol] + Stearoyl-CoA (n-C18:0CoA) [cytosol]
   Genes: k141_210_189 or k141_210_84 or k141_42_15
   Rhea 51720, 51721; MetaNetX MNXR99167

30. Fatty-acid-CoA thioesterase (octadecanoate) (FACOAE180), EC 3.1.2.2
   H2O + Stearoyl-CoA (n-C18:0CoA) -> Coenzyme A + H+ + Octadecanoate (n-C18:0)  (cytosol)
   Genes: k141_48_40
   Rhea 30139, 30140; KEGG R08174; MetaNetX MNXR99133

31. Fatty-acid-CoA ligase (octadecenoate transport via vectoral Co-A coupling) (FACOAL181t2pp)
   ATP [cytosol] + Coenzyme A [cytosol] + H+ [periplasm] + Octadecenoate (n-C18:1) [periplasm] -> AMP [cytosol] + H+ [cytosol] + Octadecenoyl-CoA (n-C18:1CoA) [cytosol] + Diphosphate [cytosol]
   Genes: k141_210_189 or k141_210_84 or k141_42_15
   MetaNetX MNXR99173

32. Fatty-acid-CoA thioesterase (octadecenoate) (FACOAE181)
   H2O + Octadecenoyl-CoA (n-C18:1CoA) -> Coenzyme A + H+ + Octadecenoate (n-C18:1)  (cytosol)
   Genes: k141_48_40
   MetaNetX MNXR99134

33. Fatty-acid-CoA ligase (hexanoate transport via vectoral Co-A coupling) (FACOAL60t2pp)
   ATP [cytosol] + Coenzyme A [cytosol] + H+ [periplasm] + Hexanoate (n-C6:0) [periplasm] -> AMP [cytosol] + H+ [cytosol] + Hexanoyl-CoA (n-C6:0CoA) [cytosol] + Diphosphate [cytosol]
   Genes: k141_210_189 or k141_210_84 or k141_42_15
   MetaNetX MNXR99204

34. Fatty-acid-CoA thioesterase (hexanoate) (FACOAE60)
   H2O + Hexanoyl-CoA (n-C6:0CoA) -> Coenzyme A + H+ + Hexanoate (n-C6:0)  (cytosol)
   Genes: k141_48_40
   MetaNetX MNXR99139

35. Fatty-acid-CoA ligase (octanoate transport via vectoral Co-A coupling) (FACOAL80t2pp)
   ATP [cytosol] + Coenzyme A [cytosol] + H+ [periplasm] + Octanoate (n-C8:0) [periplasm] -> AMP [cytosol] + H+ [cytosol] + Octanoyl-CoA (n-C8:0CoA) [cytosol] + Diphosphate [cytosol]
   Genes: k141_210_189 or k141_210_84 or k141_42_15
   Rhea 51824, 51825; MetaNetX MNXR99206

36. Fatty-acid-CoA thioesterase (octanoate) (FACOAE80)
   H2O + Octanoyl-CoA (n-C8:0CoA) -> Coenzyme A + H+ + Octanoate (n-C8:0)  (cytosol)
   Genes: k141_48_40
   Rhea 30143, 30144; MetaNetX MNXR99140

37. Glucosamine-1-phosphate N-acetyltransferase (G1PACT), EC 2.3.1.157, 2.3.1.4
   Acetyl-CoA + D-Glucosamine 1-phosphate -> N-Acetyl-D-glucosamine 1-phosphate + Coenzyme A + H+  (cytosol)
   Genes: k141_23_17
   MetaNetX MNXR99841

38. UDP-N-acetylglucosamine diphosphorylase (UAGDP), EC 2.7.7.23
   N-Acetyl-D-glucosamine 1-phosphate + H+ + UTP -> Diphosphate + UDP-N-acetyl-D-glucosamine  (cytosol)
   Genes: k141_23_17
   MetaNetX MNXR105033

39. UDP-N-acetylglucosamine 1-carboxyvinyltransferase (UAGCVT), EC 2.5.1.7
   Phosphoenolpyruvate + UDP-N-acetyl-D-glucosamine -> Phosphate + UDP-N-acetyl-3-O-(1-carboxyvinyl)-D-glucosamine  (cytosol)
   Genes: k141_169_115
   Rhea 18681, 18682; KEGG R00660; MetaNetX MNXR105032

40. UDP-N-acetylenolpyruvoylglucosamine reductase (UAPGR), EC 1.3.1.98
   H+ + Nicotinamide adenine dinucleotide phosphate - reduced + UDP-N-acetyl-3-O-(1-carboxyvinyl)-D-glucosamine -> Nicotinamide adenine dinucleotide phosphate + UDP-N-acetylmuramate  (cytosol)
   Genes: k141_19_1 or k141_68_36
   Rhea 12248, 12249; KEGG R03192; MetaNetX MNXR141027

41. UDP-N-acetylmuramoyl-L-alanine synthetase (UAMAS), EC 6.3.2.8
   L-Alanine + ATP + UDP-N-acetylmuramate -> ADP + H+ + Phosphate + UDP-N-acetylmuramoyl-L-alanine  (cytosol)
   Genes: k141_149_208 or k141_54_102
   Rhea 23372, 23373; KEGG R03193; MetaNetX MNXR141024

42. UDP-N-acetylmuramoyl-L-alanyl-D-glutamate synthetase (UAMAGS), EC 6.3.2.9
   ATP + D-Glutamate + UDP-N-acetylmuramoyl-L-alanine -> ADP + H+ + Phosphate + UDP-N-acetylmuramoyl-L-alanyl-D-glutamate  (cytosol)
   Genes: k141_149_205
   Rhea 16429, 16430; KEGG R02783; MetaNetX MNXR105038

43. UDP-N-acetylmuramoyl-L-alanyl-D-glutamyl-meso-2,6-diaminopimelate synthetase (UAAGDS), EC 6.3.2.13
   Meso-2,6-Diaminoheptanedioate + ATP + UDP-N-acetylmuramoyl-L-alanyl-D-glutamate -> ADP + H+ + Phosphate + UDP-N-acetylmuramoyl-L-alanyl-D-gamma-glutamyl-meso-2,6-diaminopimelate  (cytosol)
   Genes: k141_149_202
   MetaNetX MNXR105013

44. UTP-glucose-1-phosphate uridylyltransferase (irreversible) (GALUi), EC 2.7.7.64, 2.7.7.9
   D-Glucose 1-phosphate + H+ + UTP -> Diphosphate + UDPglucose  (cytosol)
   Genes: k141_125_25 or k141_175_51
   Rhea 19889, 19890; KEGG R00289; MetaNetX MNXR143121

45. Glutamine-fructose-6-phosphate transaminase (GF6PTA), EC 2.6.1.16
   D-Fructose 6-phosphate + L-Glutamine -> D-Glucosamine 6-phosphate + L-Glutamate  (cytosol)
   Genes: k141_23_18
   MetaNetX MNXR100107

46. Phosphoglucosamine mutase (PGAMT), EC 5.4.2.10
   D-Glucosamine 1-phosphate <-> D-Glucosamine 6-phosphate  (cytosol)
   Genes: k141_169_102
   Rhea 23424, 23425; KEGG R02060; MetaNetX MNXR102526

47. Glutamate racemase (GLUR), EC 5.1.1.3
   D-Glutamate <-> L-Glutamate  (cytosol)
   Genes: k141_109_105
   Rhea 12813, 12814; KEGG R00260; MetaNetX MNXR100288

48. Myo-inositol 1-phosphatase (MI1PP), EC 3.1.3.25
   H2O + 1D-myo-Inositol 1-phosphate -> Myo-Inositol + Phosphate  (cytosol)
   Genes: k141_260_30 or k141_54_86
   Rhea 27670, 27671; KEGG R01185; MetaNetX MNXR101570

49. Undecaprenyl-diphosphatase (UDCPDP)
   H2O + Undecaprenyl diphosphate -> H+ + Phosphate + Undecaprenyl phosphate  (cytosol)
   Genes: k141_12_29 or k141_269_72 or k141_39_11
   Rhea 17069, 17070; MetaNetX MNXR105042

50. Undecaprenyl-diphosphatase (periplasm) (UDCPDPex)
   H2O + Undecaprenyl diphosphate -> H+ + Phosphate + Undecaprenyl phosphate  (extracellular space)
   Genes: k141_39_11
   Rhea 17069, 17070; MetaNetX MNXR105042

51. GDP-mannose mannosyl hydrolase (GDPMNH)
   GDP-D-mannose + H2O -> GDP + H+ + D-Mannose  (cytosol)
   Genes: k141_13_22
   Rhea 28102, 28103; MetaNetX MNXR100091

52. GDP-mannose phyrophosphatase (GDPMNP), EC 3.6.1.-, 3.6.1.21
   GDP-D-mannose + H2O -> GMP + 2 H+ + D-Mannose 1-phosphate  (cytosol)
   Genes: k141_70_46
   Rhea 27978, 27979; KEGG R00881; MetaNetX MNXR100092

53. Mannose-1-phosphate guanylyltransferase (GDP) (MAN1PT2), EC 2.7.7.22
   GDP + H+ + D-Mannose 1-phosphate -> GDP-D-mannose + Phosphate  (cytosol)
   Genes: k141_125_25 or k141_13_20
   Rhea 12905, 12906; KEGG R00883; MetaNetX MNXR101376